iCyj826 (Fxe/biomodels): Nicotinate and nicotinamide metabolism
Organism: an organism or community that the file does not name
13 reactions and 15 genes.
The model file names no subsystems; reactions are grouped by the subsystem or pathway that their identifiers have in BiGG, VMH, KEGG or MetaCyc, so a group may be only a fragment of its pathway.

reaction | equation | compartment | EC | gene rule | PMID
ATP:NAD+ 2'-phosphotransferase | NAD + ATP => H+ + ADP + NADP | cytosol | 2.7.1.23 | (Cyan7822_1432) or (Cyan7822_3357) | -
ATP:nicotinamide-nucleotide adenylyltransferase | H+ + ATP + Nicotinamide ribonucleotide <=> NAD + PPi | cytosol | 2.7.7.1 | Cyan7822_1736 | -
L-aspartate oxidase | L-Aspartate + O2 => H2O2 + H+ + Iminoaspartate | cytosol | 1.4.3.16 | Cyan7822_4403 | -
quinolinate synthase | Glycerone-phosphate + Iminoaspartate => 2 H2O + H+ + Phosphate + Quinolinate | cytosol | 2.5.1.72 | Cyan7822_1398 | -
Nicotinate-nucleotide:pyrophosphate phosphoribosyltransferase | 2 H+ + PRPP + Quinolinate => CO2 + PPi + Nicotinate ribonucleotide | cytosol | 2.4.2.19 | Cyan7822_4212 | -
Nicotinate D-ribonucleotide:pyrophosphate phosphoribosyltransferase | PPi + Nicotinate ribonucleotide <=> H+ + PRPP + Niacin | cytosol | 2.4.2.11 | Cyan7822_1737 | -
nicotinic acid mononucleotide pyrophosphorylase | H2O + ATP + PRPP + Niacin => ADP + PPi + Phosphate + Nicotinate ribonucleotide | cytosol | 2.4.2.11 | Cyan7822_1737 | -
ATP:nicotinamide-nucleotide adenylyltransferase | H+ + ATP + Nicotinate ribonucleotide <=> PPi + Deamido-NAD | cytosol | 2.7.7.18 | Cyan7822_1736 | -
Deamido-NAD+:L-glutamine amido-ligase (AMP-forming) | H2O + ATP + L-Glutamine + Deamido-NAD => L-Glutamate + NAD + H+ + PPi + AMP | cytosol | 6.3.5.1 | Cyan7822_1734 | -
Deamino-NAD+:ammonia ligase (AMP-forming) | NH3 + ATP + Deamido-NAD => NAD + H+ + PPi + AMP | cytosol | 6.3.1.5 | Cyan7822_1734 | -
Nicotinamide ribonucleotide phosphohydrolase | H2O + Nicotinamide ribonucleotide <=> H+ + Phosphate + N-Ribosylnicotinamide | cytosol | 3.1.3.5 | (Cyan7822_2183 or Cyan7822_2288) and (Cyan7822_3744) | -
NADPH:NAD+ oxidoreductase (B-specific) | NAD + NADPH => NADH + NADP | cytosol | 1.6.1.1, 1.6.1.2, 1.6.1.3 | Cyan7822_2061 and Cyan7822_2063 | -
Nicotinamide amidohydrolase | H2O + Nicotinamide => NH3 + Niacin | cytosol | 3.5.1.19 | Cyan7822_2345 or Cyan7822_4670 | -

Genes: Cyan7822_1734, Cyan7822_1432, Cyan7822_3357, Cyan7822_1736, Cyan7822_4403, Cyan7822_1737, Cyan7822_2183, Cyan7822_2288, Cyan7822_3744, Cyan7822_4212, Cyan7822_2061, Cyan7822_2063, Cyan7822_1398, Cyan7822_2345, Cyan7822_4670